Generated by homology with MetaCyc database (JunGeng/Microbiota-D3): L-lysine biosynthesis VI
Organism: Fusobacterium mortiferum ATCC 9817
6 reactions and 6 genes.

1. 4-hydroxy-tetrahydrodipicolinate synthase, EC 4.3.3.7
   L-aspartate 4-semialdehyde + pyruvate -> (2S,4S)-4-hydroxy-2,3,4,5-tetrahydrodipicolinate + H+ + H2O  (system)
   Genes: dapA [WP_005884872.1]
   Evidence: PMID 20503968

2. 4-hydroxy-tetrahydrodipicolinate reductase, EC 1.17.1.8
   (2S,4S)-4-hydroxy-2,3,4,5-tetrahydrodipicolinate + NADH-P-OR-NOP + H+ -> (S)-2,3,4,5-tetrahydrodipicolinate + NAD(P)+ + H2O  (system)
   Genes: dapB [WP_005884870.1]
   Evidence: PMID 4378965

3. diaminopimelate epimerase, EC 5.1.1.7
   L,L-diaminopimelate <-> meso-diaminopimelate  (system)
   Genes: dapF [WP_005886543.1]

4. diaminopimelate decarboxylase, EC 4.1.1.20
   meso-diaminopimelate + H+ -> CO2 + L-lysine  (system)
   Genes: lysA [WP_005886541.1]

5. aspartate kinase;aspartokinase, EC 2.7.2.4
   ATP + L-aspartate -> ADP + L-aspartyl-4-phosphate  (system)
   Genes: C4N19_RS08245 [WP_005884876.1]

6. aspartate semialdehyde dehydrogenase;aspartate-beta-semialdehyde dehydrogenase;aspartate-semialdehyde dehydrogenase, EC 1.2.1.11
   L-aspartate 4-semialdehyde + NADP+ + phosphate <-> L-aspartyl-4-phosphate + NADPH + H+  (system)
   Genes: C4N19_RS08240 [WP_005884874.1]